Vitamin B6 metabolism in Metapseudomonas resinovorans NBRC 106553
Subsystem of KBase model GCF_000412695.1, a genome-scale metabolic model of Metapseudomonas resinovorans NBRC 106553. It holds 9 reactions and 9 genes.
The model file names no subsystems; reactions are grouped by the subsystem or pathway that their identifiers have in BiGG, VMH, KEGG or MetaCyc, so a group may be only a fragment of its pathway.

reaction | equation | compartment | EC | gene rule | PMID
pyridoxine 5'-phosphate synthase | 1-deoxy-D-xylulose5-phosphate + 3-Amino-2-oxopropyl phosphate -> 2 H2O + Phosphate + H+ + Pyridoxine phosphate | cytosol | 2.6.99.2 | PCA10_RS21170 | -
Pyridoxine 5-phosphate:oxygen oxidoreductase (deaminating) | O2 + Pyridoxine phosphate -> Pyridoxal phosphate + H2O2 | cytosol | 1.4.3.5 | PCA10_RS07920 | -
D-erythrose 4-phosphate:NAD+ oxidoreductase | H2O + NAD + D-Erythrose4-phosphate -> NADH + 2 H+ + 4-Phosphoerythronate | cytosol | 1.2.1.72 | (PCA10_RS17735 and PCA10_RS07980) or PCA10_RS01840 | -
4-phospho-D-erythronate:NAD+ 2-oxidoreductase | NAD + 4-Phosphoerythronate <-> NADH + H+ + 2-Oxo-3-hydroxy-4-phosphobutanoate | cytosol | 1.1.1.290 | PCA10_RS18940 | -
O-Phospho-4-hydroxy-L-threonine:2-oxoglutarate aminotransferase | 2-Oxoglutarate + 4-(Phosphonooxy)-threonine <-> L-Glutamate + 2-Oxo-3-hydroxy-4-phosphobutanoate | cytosol | 2.6.1.52 | PCA10_RS19465 | -
Pyridoxamine-5'-phosphate:oxygen oxidoreductase (deaminating) | H2O + O2 + Pyridoxamine phosphate -> NH3 + Pyridoxal phosphate + H2O2 | cytosol | 1.4.3.5 | PCA10_RS07920 | -
NAD-dependent threonine 4-phosphate dehydrogenase | NAD + 4-(Phosphonooxy)-threonine <-> NADH + H+ + 2-Amino-3-oxo-4-phosphonooxybutyrate | cytosol | 1.1.1.262 | PCA10_RS02670 | -
O-Phospho-4-hydroxy-L-threonine phospho-lyase (adding water) | H2O + 4-(Phosphonooxy)-threonine -> Phosphate + 4-Hydroxy-L-threonine | cytosol | 4.2.3.1 | PCA10_RS22960 | -
Pyridoxal 5-phosphate synthase | L-Glutamine + Glyceraldehyde3-phosphate + D-Ribulose5-phosphate -> 3 H2O + Phosphate + Pyridoxal phosphate + L-Glutamate + H+ | cytosol | - | - | -